AGORA2 Salmonella enterica subsp enterica serovar Enteritidis str 635290 58: Lipopolysaccharide biosynthesis
Organism: Salmonella enterica subsp enterica serovar Enteritidis str 635290 58
30 reactions and 24 genes.

- D-Arabinose 5-phosphate + Water + Phosphoenolpyruvate ⇌ 3-Deoxy-D-manno-octulosonate 8-phosphate + hydrogenphosphate in the cytosol. 3-deoxy-D-manno-octulosonic-acid 8-phosphate synthease, reversible (EC 2.5.1.55), encoded by SEEE9058_RS45930.
- Water + 3-Deoxy-D-manno-octulosonate 8-phosphate → 3-Deoxy-D-manno-2-octulosonate + hydrogenphosphate in the cytosol. 3-deoxy-manno-octulosonate-8-phosphatase (EC 3.1.3.45), encoded by SEEE9058_RS28580.
- CTP + 3-Deoxy-D-manno-2-octulosonate → CMP-3-deoxy-D-manno-octulosonate + Diphosphate in the cytosol. 3-deoxy-manno-octulosonate cytidylyltransferase (EC 2.7.7.38), encoded by SEEE9058_RS39470.
- CMP-3-deoxy-D-manno-octulosonate + KDO-lipid IV(A) ⇌ CMP + proton + KDO(2)-lipid IV(A) in the cytosol. 3-deoxy-D-manno-octulosonic acid transferase (EC 2.4.99.13), no gene assigned.
- Dodecanoyl-ACP (n-C12:0ACP) + KDO(2)-lipid IV(A) → acyl carrier protein + KDO(2)-lipid IV(A) with laurate in the cytosol. Endotoxin Synthesis (lauroyl transferase) (EC 2.3.1.-), encoded by SEEE9058_RS28850 or SEEE9058_RS37490 or SEEE9058_RS25460.
- KDO(2)-lipid IV(A) with laurate + Myristoyl-ACP (n-C14:0ACP) → acyl carrier protein + KDO(2)-lipid (A) in the cytosol. Endotoxin Synthesis (myristoyl transferase) (EC 2.3.1.-), no gene assigned.
- ADP-L-glycero-D-manno-heptose + KDO(2)-lipid (A) → ADP + proton + heptosyl-kdo2-lipidA in the cytosol. heptosyltransferase I (LPS core synthesis) (EC 2.4.1.-), encoded by SEEE9058_RS41840.
- ADP-L-glycero-D-manno-heptose + heptosyl-kdo2-lipidA → ADP + proton + heptosyl-heptosyl-kdo2-lipidA in the cytosol. heptosyltransferase II (LPS core synthesis) (EC 2.4.1.-), encoded by SEEE9058_RS41845.
- ATP + heptosyl-heptosyl-kdo2-lipidA → ADP + proton + phospho-heptosyl-heptosyl-kdo2-lipidA in the cytosol. LPS heptose kinase I (LPS core synthesis) (EC 2.7.1.166), encoded by SEEE9058_RS41795.
- ADP-L-glycero-D-manno-heptose + phospho-heptosyl-heptosyl-kdo2-lipidA → ADP + proton + heptosyl-phospho-heptosyl-heptosyl-kdo2-lipidA in the cytosol. heptosyltransferase III (LPS core synthesis) (EC 2.4.1.-), encoded by SEEE9058_RS41785.
- ATP + heptosyl-phospho-heptosyl-heptosyl-kdo2-lipidA → ADP + proton + phospho-heptosyl-phospho-heptosyl-heptosyl-kdo2-lipidA in the cytosol. LPS heptose kinase II (LPS core synthesis) (EC 2.7.1.167), encoded by SEEE9058_RS41820.
- CMP-3-deoxy-D-manno-octulosonate + phospho-heptosyl-phospho-heptosyl-heptosyl-kdo2-lipidA → CMP + proton + kdo-phospho-heptosyl-phospho-heptosyl-heptosyl-kdo2-lipidA in the cytosol. 3-deoxy-D-manno-octulosonic acid transferase III (LPS core biosynthesis) (EC 2.4.99.12), encoded by SEEE9058_RS41825.
- dTDP-L-rhamnose + kdo-phospho-heptosyl-phospho-heptosyl-heptosyl-kdo2-lipidA → dTDP + proton + inner core oligosaccharide lipid A (E coli) in the cytosol. rhamnosyltransferase I (LPS core biosynthesis) (EC 2.4.1.-), no gene assigned.
- inner core oligosaccharide lipid A (E coli) + UDPglucose → glucosyl-inner core oligosaccharide lipid A + proton + UDP in the cytosol. glucosyltransferase I (LPS core synthesis) (EC 2.4.1.-), encoded by SEEE9058_RS41790.
- glucosyl-inner core oligosaccharide lipid A + UDPglucose → galactosyl-glucosyl-inner core oligosaccharide lipid A + proton + UDP in the cytosol. galactosyltransferase I (LPS core synthesis) (EC 2.4.1.-), encoded by SEEE9058_RS41805.
- galactosyl-glucosyl-inner core oligosaccharide lipid A + UDPglucose → glucosyl-galactosyl-glucosyl-inner core oligosaccharide lipid A + proton + UDP in the cytosol. glucosyltransferase II (LPS core synthesis) (EC 2.4.1.-), encoded by SEEE9058_RS48495.
- glucosyl-galactosyl-glucosyl-inner core oligosaccharide lipid A + UDPglucose → glucosyl-glucosyl-galactosyl-glucosyl-inner core oligosaccharide lipid A + proton + UDP in the cytosol. glucosyltransferase III (LPS core synthesis) (EC 2.4.1.-), no gene assigned.
- ADP-L-glycero-D-manno-heptose + glucosyl-glucosyl-galactosyl-glucosyl-inner core oligosaccharide lipid A → ADP + core oligosaccharide lipid A + proton in the cytosol. heptosyltransferase IV (LPS core synthesis) (EC 2.4.1.56), encoded by SEEE9058_RS41830.
- CMP-3-deoxy-D-manno-octulosonate + 2,3,23-Tetrakis(beta-hydroxymyristoyl)-D-glucosaminyl-1,6-beta-D-glucosamine 1,4-bisphosphate → CMP + proton + KDO-lipid IV(A) in the cytosol. 3-deoxy-D-manno-octulosonic acid transferase (EC 2.4.99.12), no gene assigned.
- Sedoheptulose 7-phosphate ⇌ D-Glycero-D-manno-heptose 7-phosphate in the cytosol. sedoheptulose 7-phosphate isomerase (reversible) (EC 5.3.1.-), no gene assigned.
- ATP + D-Glycero-D-manno-heptose 7-phosphate → ADP + D-Glycero-D-manno-heptose 1,7-bisphosphate + proton in the cytosol. D-glycero-D-manno-heptose 7-phosphate kinase (EC 2.7.1.167, 2.7.7.70), no gene assigned.
- D-Glycero-D-manno-heptose 1,7-bisphosphate + Water → D-Glycero-D-manno-heptose 1-phosphate + hydrogenphosphate in the cytosol. D-glycero-D-manno-heptose 1,7-bisphosphate phosphatase (EC 3.1.3.82, 3.1.3.83), encoded by SEEE9058_RS39260.
- ATP + D-Glycero-D-manno-heptose 1-phosphate + proton → ADP-D-glycero-D-manno-heptose + Diphosphate in the cytosol. D-glycero-D-manno-hepose 1-phosphate adenyltransferase (EC 2.7.1.167, 2.7.7.70), no gene assigned.
- ADP-D-glycero-D-manno-heptose → ADP-L-glycero-D-manno-heptose in the cytosol. ADP-D-glycero-D-manno-heptose epimerase (EC 5.1.3.20), encoded by SEEE9058_RS41850.
- dTDP-4-dehydro-6-deoxy-L-mannose(2-) + proton + Nicotinamide adenine dinucleotide phosphate - reduced ⇌ dTDP-L-rhamnose + Nicotinamide adenine dinucleotide phosphate in the cytosol. dTDP-4-dehydrorhamnose reductase, reversible (EC 1.1.1.133), encoded by SEEE9058_RS40750.
- Water + UDP-3-O-(3-hydroxytetradecanoyl)-N-acetylglucosamine → Acetate + UDP-3-O-(3-hydroxytetradecanoyl)-D-glucosamine in the cytosol. UDP-3-O-acetylglucosamine deacetylase (EC 3.5.1.108), encoded by SEEE9058_RS34065.
- (R)-3-Hydroxytetradecanoyl-[acyl-carrier protein] + UDP-3-O-(3-hydroxytetradecanoyl)-D-glucosamine → acyl carrier protein + proton + UDP-2,3-bis(3-hydroxytetradecanoyl)glucosamine in the cytosol. UDP-3-O-(3-hydroxymyristoyl)glucosamine acyltransferase (EC 2.3.1.191), encoded by SEEE9058_RS39150.
- 2,3-Bis(3-hydroxytetradecanoyl)-beta-D-glucosaminyl 1-phosphate + UDP-2,3-bis(3-hydroxytetradecanoyl)glucosamine → proton + Lipid A Disaccharide + UDP in the cytosol. Lipid A disaccaride synthase (EC 2.4.1.182), encoded by SEEE9058_RS39165.
- ATP + Lipid A Disaccharide → ADP + proton + 2,3,23-Tetrakis(beta-hydroxymyristoyl)-D-glucosaminyl-1,6-beta-D-glucosamine 1,4-bisphosphate in the cytosol. Tetraacyldisaccharide 4kinase (EC 2.7.1.130), encoded by SEEE9058_RS39455.
- Water + UDP-2,3-bis(3-hydroxytetradecanoyl)glucosamine → 2 proton + 2,3-Bis(3-hydroxytetradecanoyl)-beta-D-glucosaminyl 1-phosphate + UMP in the cytosol. UDP-sugar hydrolase (EC 3.6.1.45), encoded by SEEE9058_RS45015.